Results_151006_Aerobic_0.25_iMM904_NADcorrected_1127_FTHFLm_Rintala_Aerobic (tlawrence3/Tasmanian-Devil): Sterol Biosynthesis
Organism: Saccharomyces cerevisiae S288C
7 reactions and 5 genes.
The model file names no subsystems; reactions are grouped by the subsystem or pathway that their identifiers have in BiGG, VMH, KEGG or MetaCyc, so a group may be only a fragment of its pathway.

1. Hydroxymethylglutaryl CoA reductase, EC 1.1.1.34
   Coenzyme_A + R Mevalonate + 2 Nicotinamide adenine dinucleotide phosphate <=> 2 H + Hydroxymethylglutaryl_CoA + 2 Nicotinamide adenine dinucleotide phosphate reduced  (cytosol)
   Genes: HMG2 [YLR450W] or HMG1 [YML075C]

2. Mevalonate kinase  atp, EC 2.7.1.36
   ATP + R Mevalonate => R 5 Phosphomevalonate + ADP + H  (cytosol)
   Genes: ERG12 [YMR208W]

3. Phosphomevalonate kinase, EC 2.7.4.2
   R 5 Phosphomevalonate + ATP => R 5 Diphosphomevalonate + ADP  (cytosol)
   Genes: ERG8 [YMR220W]

4. Diphosphomevalonate decarboxylase, EC 4.1.1.33
   R 5 Diphosphomevalonate + ATP => ADP + CO2 + Isopentenyl_diphosphate + Phosphate  (cytosol)
   Genes: MVD1 [YNR043W]

5. Mevalonate kinase  ctp, EC 2.7.1.36
   CTP + R Mevalonate => R 5 Phosphomevalonate + CDP + H  (cytosol)
   Genes: ERG12 [YMR208W]

6. Mevalonate kinase  gtp, EC 2.7.1.36
   GTP + R Mevalonate => R 5 Phosphomevalonate + GDP + H  (cytosol)
   Genes: ERG12 [YMR208W]

7. Mevalonate kinase  utp, EC 2.7.1.36
   R Mevalonate + UTP => R 5 Phosphomevalonate + H + UDP  (cytosol)
   Genes: ERG12 [YMR208W]